AGORA2 Escherichia coli J53: Transport, periplasmatic (part 3 of 5)
Organism: Escherichia coli J53
1154 reactions.

454. Glucuronate transport in via proton symport Dihydroxyvoriconazole Glucuronide, periplasmatic
   Dihydroxyvoriconazole Glucuronide [periplasm] + proton [periplasm] → Dihydroxyvoriconazole Glucuronide [cytosol] + proton [cytosol]

455. beta-glucuronidase reaction product export Dihydroxyvoriconazole, periplasmatic
   Dihydroxyvoriconazole [cytosol] → Dihydroxyvoriconazole [periplasm]

456. Dihydroxyvoriconazole diffusion extracellular to periplasm
   Dihydroxyvoriconazole [extracellular space] ⇌ Dihydroxyvoriconazole [periplasm]

457. 2-deoxy-D-ribose diffusion extracellular to periplasm
   2-deoxy-D-ribose [extracellular space] ⇌ 2-deoxy-D-ribose [periplasm]

458. Deoxyribose transport via ABC system, periplasmatic
   ATP [cytosol] + 2-deoxy-D-ribose [periplasm] + Water [cytosol] → ADP [cytosol] + 2-deoxy-D-ribose [cytosol] + proton [cytosol] + hydrogenphosphate [cytosol]

459. Deoxyuridine diffusion extracellular to periplasm
   Deoxyuridine [extracellular space] ⇌ Deoxyuridine [periplasm]

460. deoxyuridine transport in via proton symport, periplasmatic
   Deoxyuridine [periplasm] + proton [periplasm] → Deoxyuridine [cytosol] + proton [cytosol]

461. Dextrorphan O-Glucuronide diffusion extracellular to periplasm
   Dextrorphan O-Glucuronide [extracellular space] ⇌ Dextrorphan O-Glucuronide [periplasm]

462. Glucuronate transport in via proton symport Dextrorphan O-Glucuronide, periplasmatic
   Dextrorphan O-Glucuronide [periplasm] + proton [periplasm] → Dextrorphan O-Glucuronide [cytosol] + proton [cytosol]

463. beta-glucuronidase reaction product export Dextrorphan, periplasmatic
   Dextrorphan [cytosol] → Dextrorphan [periplasm]

464. Dextrorphan diffusion extracellular to periplasm
   Dextrorphan [extracellular space] ⇌ Dextrorphan [periplasm]

465. Efavirenz Glucuronide diffusion extracellular to periplasm
   Efavirenz Glucuronide [extracellular space] ⇌ Efavirenz Glucuronide [periplasm]

466. Glucuronate transport in via proton symport Efavirenz Glucuronide, periplasmatic
   Efavirenz Glucuronide [periplasm] + proton [periplasm] → Efavirenz Glucuronide [cytosol] + proton [cytosol]

467. beta-glucuronidase reaction product export Efavirenz, periplasmatic
   Efavirenz [cytosol] → Efavirenz [periplasm]

468. Efavirenz diffusion extracellular to periplasm
   Efavirenz [extracellular space] ⇌ Efavirenz [periplasm]

469. Eltrombopag Glucuronide (M2) diffusion extracellular to periplasm
   Eltrombopag Glucuronide (M2) [extracellular space] ⇌ Eltrombopag Glucuronide (M2) [periplasm]

470. Glucuronate transport in via proton symport Eltrombopag Glucuronide (M2), periplasmatic
   Eltrombopag Glucuronide (M2) [periplasm] + proton [periplasm] → Eltrombopag Glucuronide (M2) [cytosol] + proton [cytosol]

471. Eltrombopag M3 (Glucuronide Conjugate) diffusion extracellular to periplasm
   Eltrombopag M3 (Glucuronide Conjugate) [extracellular space] ⇌ Eltrombopag M3 (Glucuronide Conjugate) [periplasm]

472. Glucuronate transport in via proton symport Eltrombopag M3 (Glucuronide Conjugate), periplasmatic
   Eltrombopag M3 (Glucuronide Conjugate) [periplasm] + proton [periplasm] → Eltrombopag M3 (Glucuronide Conjugate) [cytosol] + proton [cytosol]

473. Eltrombopag M4 (Glucuronide Conjugate) diffusion extracellular to periplasm
   Eltrombopag M4 (Glucuronide Conjugate) [extracellular space] ⇌ Eltrombopag M4 (Glucuronide Conjugate) [periplasm]

474. Glucuronate transport in via proton symport Eltrombopag M4 (Glucuronide Conjugate), periplasmatic
   Eltrombopag M4 (Glucuronide Conjugate) [periplasm] + proton [periplasm] → Eltrombopag M4 (Glucuronide Conjugate) [cytosol] + proton [cytosol]

475. beta-glucuronidase reaction product export Eltrombopag, periplasmatic
   Eltrombopag [cytosol] → Eltrombopag [periplasm]

476. Eltrombopag diffusion extracellular to periplasm
   Eltrombopag [extracellular space] ⇌ Eltrombopag [periplasm]

477. 17beta-estradiol 3-glucosiduronic acid diffusion extracellular to periplasm
   17beta-estradiol 3-glucosiduronic acid [extracellular space] ⇌ 17beta-estradiol 3-glucosiduronic acid [periplasm]

478. Glucuronate transport in via proton symport estradiol-17-glucuronide, periplasmatic
   17beta-estradiol 3-glucosiduronic acid [periplasm] + proton [periplasm] → 17beta-estradiol 3-glucosiduronic acid [cytosol] + proton [cytosol]

479. beta-glucuronidase reaction product export estradiol, periplasmatic
   Estradiol c [cytosol] → Estradiol c [periplasm]

480. estradiol diffusion extracellular to periplasm
   Estradiol c [extracellular space] ⇌ Estradiol c [periplasm]

481. 16-Glucuronide-estriol diffusion extracellular to periplasm
   16-Glucuronide-estriol [extracellular space] ⇌ 16-Glucuronide-estriol [periplasm]

482. Glucuronate transport in via proton symport estriol-16-glucuronide, periplasmatic
   16-Glucuronide-estriol [periplasm] + proton [periplasm] → 16-Glucuronide-estriol [cytosol] + proton [cytosol]

483. beta-glucuronidase reaction product export estriol, periplasmatic
   Estriol c [cytosol] → Estriol c [periplasm]

484. estriol diffusion extracellular to periplasm
   Estriol c [extracellular space] ⇌ Estriol c [periplasm]

485. estrone 3-glucosiduronic acid diffusion extracellular to periplasm
   estrone 3-glucosiduronic acid [extracellular space] ⇌ estrone 3-glucosiduronic acid [periplasm]

486. Glucuronate transport in via proton symport Estrone-3-glucuronide, periplasmatic
   estrone 3-glucosiduronic acid [periplasm] + proton [periplasm] → estrone 3-glucosiduronic acid [cytosol] + proton [cytosol]

487. estrone diffusion extracellular to periplasm
   Estrone cytosol [extracellular space] ⇌ Estrone cytosol [periplasm]

488. beta-glucuronidase reaction product export estrone, periplasmatic
   Estrone cytosol [cytosol] → Estrone cytosol [periplasm]

489. etha[c] diffusion extracellular to periplasm
   Ethanolamine [extracellular space] ⇌ Ethanolamine [periplasm]

490. Ethanolamine transport in via proton symport, periplasmatic
   Ethanolamine [periplasm] + proton [periplasm] → Ethanolamine [cytosol] + proton [cytosol]

491. ethanesulfonate diffusion extracellular to periplasm
   ethanesulfonate [extracellular space] ⇌ ethanesulfonate [periplasm]

492. ethanesulfonate transport via ABC system, periplasmatic
   ATP [cytosol] + ethanesulfonate [periplasm] + Water [cytosol] → ADP [cytosol] + ethanesulfonate [cytosol] + proton [cytosol] + hydrogenphosphate [cytosol]

493. ethanol diffusion extracellular to periplasm
   Ethanol [extracellular space] ⇌ Ethanol [periplasm]

494. ethanol reversible transport via proton symport, periplasmatic
   Ethanol [periplasm] + proton [periplasm] ⇌ Ethanol [cytosol] + proton [cytosol]

495. Ezetimibe Glucuronide diffusion extracellular to periplasm
   Ezetimibe Glucuronide [extracellular space] ⇌ Ezetimibe Glucuronide [periplasm]

496. Glucuronate transport in via proton symport Ezetimibe Glucuronide, periplasmatic
   Ezetimibe Glucuronide [periplasm] + proton [periplasm] → Ezetimibe Glucuronide [cytosol] + proton [cytosol]

497. beta-glucuronidase reaction product export Ezetimibe, periplasmatic
   Ezetimibe [cytosol] → Ezetimibe [periplasm]

498. Ezetimibe diffusion extracellular to periplasm
   Ezetimibe [extracellular space] ⇌ Ezetimibe [periplasm]

499. formaldehyde diffusion extracellular to periplasm
   formaldehyde [extracellular space] ⇌ formaldehyde [periplasm]

500. Free Diffusion, periplasmatic
   formaldehyde [periplasm] ⇌ formaldehyde [cytosol]

501. 5-Fluorocytosine diffusion extracellular to periplasm
   5-Fluorocytosine [extracellular space] ⇌ 5-Fluorocytosine [periplasm]

502. 5-fluorocytosine transport via Faciliated Diffusion, periplasmatic
   5-Fluorocytosine [periplasm] ⇌ 5-Fluorocytosine [cytosol]

503. Fe2+ diffusion extracellular to periplasm
   Fe2+ [extracellular space] ⇌ Fe2+ [periplasm]

504. iron (II) transport via ABC system, periplasmatic
   ATP [cytosol] + Fe2+ [periplasm] + Water [cytosol] → ADP [cytosol] + Fe2+ [cytosol] + proton [cytosol] + hydrogenphosphate [cytosol]

505. Fe3+ diffusion extracellular to periplasm
   Fe3+ [extracellular space] ⇌ Fe3+ [periplasm]

506. iron (III) transport via ABC system, periplasmatic, EC 3.6.3.30
   ATP [cytosol] + Fe3+ [periplasm] + Water [cytosol] → ADP [cytosol] + Fe3+ [cytosol] + proton [cytosol] + hydrogenphosphate [cytosol]

507. iron III transport, periplasmatic
   Fe3+ [periplasm] → Fe3+ [cytosol]

508. Ferrichrome diffusion extracellular to periplasm
   Ferrichrome [extracellular space] ⇌ Ferrichrome [periplasm]

509. Ferrichrome transport via ABC module, periplasmatic, EC 3.6.3.34
   ATP [cytosol] + Ferrichrome [periplasm] + Water [cytosol] → ADP [cytosol] + Ferrichrome [cytosol] + proton [cytosol] + hydrogenphosphate [cytosol]

510. Folate secretion, periplasmatic
   Folate [cytosol] → Folate [periplasm]

511. Folate diffusion extracellular to periplasm
   Folate [extracellular space] ⇌ Folate [periplasm]

512. Formate diffusion extracellular to periplasm
   Formate [extracellular space] ⇌ Formate [periplasm]

513. formate transport in via proton symport, periplasmatic
   Formate [periplasm] + proton [periplasm] ⇌ Formate [cytosol] + proton [cytosol]

514. D-Fructuronate diffusion extracellular to periplasm
   D-Fructuronate [extracellular space] ⇌ D-Fructuronate [periplasm]

515. D-fructuronate transport via proton symport, reversible, periplasmatic
   D-Fructuronate [periplasm] + proton [periplasm] ⇌ D-Fructuronate [cytosol] + proton [cytosol]

516. D-Fructose diffusion extracellular to periplasm
   D-Fructose [extracellular space] ⇌ D-Fructose [periplasm]

517. D-fructose transport via PEP:Pyr PTS, periplasmatic
   D-Fructose [periplasm] + Phosphoenolpyruvate [cytosol] → D-Fructose 1-phosphate [cytosol] + Pyruvate [cytosol]

518. L-Fucose 1-phosphate diffusion extracellular to periplasm
   L-Fucose 1-phosphate [extracellular space] ⇌ L-Fucose 1-phosphate [periplasm]

519. Fucose 1-phosphate transport via phosphate antiport, periplasmatic
   L-Fucose 1-phosphate [periplasm] + 2 hydrogenphosphate [cytosol] ⇌ L-Fucose 1-phosphate [cytosol] + 2 hydrogenphosphate [periplasm]

520. Fumarate diffusion extracellular to periplasm
   Fumarate [extracellular space] ⇌ Fumarate [periplasm]

521. Fumarate transport via proton symport (2 H), periplasmatic
   Fumarate [periplasm] + 2 proton [periplasm] → Fumarate [cytosol] + 2 proton [cytosol]

522. Fumarate transport via diffusion, periplasmatic
   Fumarate [cytosol] ⇌ Fumarate [periplasm]

523. fumarate irreversible transport via symport, periplasmatic
   Fumarate [periplasm] + proton [periplasm] → Fumarate [cytosol] + proton [cytosol]

524. fluvstatin-glucuronide diffusion extracellular to periplasm
   fluvstatin-glucuronide [extracellular space] ⇌ fluvstatin-glucuronide [periplasm]

525. Glucuronate transport in via proton symport fluvstatin-glucuronide, periplasmatic
   fluvstatin-glucuronide [periplasm] + proton [periplasm] → fluvstatin-glucuronide [cytosol] + proton [cytosol]

526. des-isopropyl-dihydro-fluvastatin-tetranor-glucuronide diffusion extracellular to periplasm
   des-isopropyl-dihydro-fluvastatin-tetranor-glucuronide [extracellular space] ⇌ des-isopropyl-dihydro-fluvastatin-tetranor-glucuronide [periplasm]

527. Glucuronate transport in via proton symport des-isopropyl-dihydro-fluvastatin-tetranor-glucuronide, periplasmatic
   des-isopropyl-dihydro-fluvastatin-tetranor-glucuronide [periplasm] + proton [periplasm] → des-isopropyl-dihydro-fluvastatin-tetranor-glucuronide [cytosol] + proton [cytosol]

528. beta-glucuronidase reaction product export des-isopropyl-dihydro-fluvastatin-tetranor, periplasmatic
   des-isopropyl-dihydro-fluvastatin-tetranor [cytosol] → des-isopropyl-dihydro-fluvastatin-tetranor [periplasm]

529. des-isopropyl-dihydro-fluvastatin-tetranor diffusion extracellular to periplasm
   des-isopropyl-dihydro-fluvastatin-tetranor [extracellular space] ⇌ des-isopropyl-dihydro-fluvastatin-tetranor [periplasm]

530. beta-glucuronidase reaction product export fluvastatin, periplasmatic
   fluvastatin [cytosol] → fluvastatin [periplasm]

531. fluvastatin diffusion extracellular to periplasm
   fluvastatin [extracellular space] ⇌ fluvastatin [periplasm]

532. D-Glucose 6-phosphate diffusion extracellular to periplasm
   D-Glucose 6-phosphate [extracellular space] ⇌ D-Glucose 6-phosphate [periplasm]

533. Glucose-6-phosphate transport via phosphate antiport, periplasmatic
   D-Glucose 6-phosphate [periplasm] + 2 hydrogenphosphate [cytosol] → D-Glucose 6-phosphate [cytosol] + 2 hydrogenphosphate [periplasm]

534. D-Galactonate diffusion extracellular to periplasm
   D-Galactonate [extracellular space] ⇌ D-Galactonate [periplasm]

535. D-galactonate transport via proton symport, reversible, periplasmatic
   D-Galactonate [periplasm] + proton [periplasm] ⇌ D-Galactonate [cytosol] + proton [cytosol]

536. D-Galactarate diffusion extracellular to periplasm
   D-Galactarate [extracellular space] ⇌ D-Galactarate [periplasm]

537. galactarate transport in via proton symport, periplasmatic
   D-Galactarate [periplasm] + proton [periplasm] ⇌ D-Galactarate [cytosol] + proton [cytosol]

538. galactitol diffusion extracellular to periplasm
   galactitol [extracellular space] ⇌ galactitol [periplasm]

539. Galactitol transport via PEP:Pyr PTS, periplasmatic
   galactitol [periplasm] + Phosphoenolpyruvate [cytosol] → Galactitol 1-phosphate [cytosol] + Pyruvate [cytosol]

540. galacturonate transport in via proton symport, periplasmatic
   D-Galacturonate [cytosol] + proton [cytosol] ⇌ D-Galacturonate [periplasm] + proton [periplasm]

541. D-Galacturonate diffusion extracellular to periplasm
   D-Galacturonate [extracellular space] ⇌ D-Galacturonate [periplasm]

542. D-Galactose diffusion extracellular to periplasm
   D-Galactose [extracellular space] ⇌ D-Galactose [periplasm]

543. D-galactose transport via ABC system, periplasmatic, EC 3.6.3.17
   ATP [cytosol] + D-Galactose [periplasm] + Water [cytosol] → ADP [cytosol] + D-Galactose [cytosol] + proton [cytosol] + hydrogenphosphate [cytosol]

544. Galactose Transport (Uniport), periplasmatic
   D-Galactose [periplasm] ⇌ D-Galactose [cytosol]

545. D-Galactose Transport via Proton Symport, periplasmatic
   D-Galactose [periplasm] + 2 proton [periplasm] → D-Galactose [cytosol] + 2 proton [cytosol]

546. D-Glucosamine diffusion extracellular to periplasm
   D-Glucosamine [extracellular space] ⇌ D-Glucosamine [periplasm]

547. D-glucosamine transport via PEP:Pyr PTS, periplasmatic
   D-Glucosamine [periplasm] + Phosphoenolpyruvate [cytosol] → D-Glucosamine 6-phosphate [cytosol] + Pyruvate [cytosol]

548. gamma-butyrobetaine transport, periplasmatic
   gamma-butyrobetaine [cytosol] → gamma-butyrobetaine [periplasm]

549. Glycocholate diffusion extracellular to periplasm
   glycocholate [extracellular space] ⇌ glycocholate [periplasm]

550. glucuronide-conjugate of 3-methoxy-acetaminophen diffusion extracellular to periplasm
   glucuronide-conjugate of 3-methoxy-acetaminophen [extracellular space] ⇌ glucuronide-conjugate of 3-methoxy-acetaminophen [periplasm]

551. Glucuronate transport in via proton symport glucuronide-conjugate of 3-methoxy-acetaminophen, periplasmatic
   glucuronide-conjugate of 3-methoxy-acetaminophen [periplasm] + proton [periplasm] → glucuronide-conjugate of 3-methoxy-acetaminophen [cytosol] + proton [cytosol]

552. D-gluconate diffusion extracellular to periplasm
   D-gluconate [extracellular space] ⇌ D-gluconate [periplasm]

553. D-gluconate transport via proton symport, reversible, periplasmatic
   D-gluconate [periplasm] + proton [periplasm] ⇌ D-gluconate [cytosol] + proton [cytosol]

554. D-glucarate(2-) diffusion extracellular to periplasm
   D-glucarate(2-) [extracellular space] ⇌ D-glucarate(2-) [periplasm]

555. glucarate transport in via proton symport, periplasmatic
   D-glucarate(2-) [periplasm] + proton [periplasm] ⇌ D-glucarate(2-) [cytosol] + proton [cytosol]

556. D-glucuronate diffusion extracellular to periplasm
   D-glucuronate [extracellular space] ⇌ D-glucuronate [periplasm]

557. glucuronate transport in via proton symport, periplasmatic
   D-glucuronate [periplasm] + proton [periplasm] ⇌ D-glucuronate [cytosol] + proton [cytosol]

558. D-glucose diffusion extracellular to periplasm
   D-glucose [extracellular space] ⇌ D-glucose [periplasm]

559. D-glucose transport via ABC system, periplasmatic, EC 3.6.3.17
   ATP [cytosol] + D-glucose [periplasm] + Water [cytosol] → ADP [cytosol] + D-glucose [cytosol] + proton [cytosol] + hydrogenphosphate [cytosol]

560. D-glucose transport via PEP:Pyr PTS, periplasmatic
   D-glucose [periplasm] + Phosphoenolpyruvate [cytosol] → D-Glucose 6-phosphate [cytosol] + Pyruvate [cytosol]

561. L-glutamine diffusion extracellular to periplasm
   L-glutamine [extracellular space] ⇌ L-glutamine [periplasm]

562. L-glutamine transport via ABC system, periplasmatic, EC 3.6.3.21
   ATP [cytosol] + L-glutamine [periplasm] + Water [cytosol] → ADP [cytosol] + L-glutamine [cytosol] + proton [cytosol] + hydrogenphosphate [cytosol]

563. L-glutamine reversible transport via proton symport, periplasmatic
   L-glutamine [periplasm] + proton [periplasm] ⇌ L-glutamine [cytosol] + proton [cytosol]

564. Galantamine Glucuronide diffusion extracellular to periplasm
   Galantamine Glucuronide [extracellular space] ⇌ Galantamine Glucuronide [periplasm]

565. Glucuronate transport in via proton symport Galantamine Glucuronide, periplasmatic
   Galantamine Glucuronide [periplasm] + proton [periplasm] → Galantamine Glucuronide [cytosol] + proton [cytosol]

566. beta-glucuronidase reaction product export Galantamine, periplasmatic
   Galantamine [cytosol] → Galantamine [periplasm]

567. Galantamine diffusion extracellular to periplasm
   Galantamine [extracellular space] ⇌ Galantamine [periplasm]

568. L-glutamate diffusion extracellular to periplasm
   L-glutamate [extracellular space] ⇌ L-glutamate [periplasm]

569. L-glutamate transport via ABC system, periplasmatic, EC 3.6.3.21
   ATP [cytosol] + L-glutamate [periplasm] + Water [cytosol] → ADP [cytosol] + L-glutamate [cytosol] + proton [cytosol] + hydrogenphosphate [cytosol]

570. L-glutamate transport in via proton symport, periplasmatic
   L-glutamate [periplasm] + proton [periplasm] → L-glutamate [cytosol] + proton [cytosol]

571. Major Facilitator (Mfs) Tcdb:2.A.18.6.3, periplasmatic
   L-glutamate [periplasm] + Sodium [periplasm] → L-glutamate [cytosol] + Sodium [cytosol]

572. Glycyl-L-asparagine diffusion extracellular to periplasm
   Glycyl-L-asparagine [extracellular space] ⇌ Glycyl-L-asparagine [periplasm]

573. Glycyl-L-asparagine transport via ABC system, periplasmatic
   ATP [cytosol] + Glycyl-L-asparagine [periplasm] + Water [cytosol] → ADP [cytosol] + Glycyl-L-asparagine [cytosol] + proton [cytosol] + hydrogenphosphate [cytosol]

574. Glycyl-L-aspartate diffusion extracellular to periplasm
   Glycyl-L-aspartate [extracellular space] ⇌ Glycyl-L-aspartate [periplasm]

575. Glycyl-L-aspartate transport via ABC system, periplasmatic
   ATP [cytosol] + Glycyl-L-aspartate [periplasm] + Water [cytosol] → ADP [cytosol] + Glycyl-L-aspartate [cytosol] + proton [cytosol] + hydrogenphosphate [cytosol]

576. glycine betaine diffusion extracellular to periplasm
   glycine betaine [extracellular space] ⇌ glycine betaine [periplasm]

577. Glycine betaine transport via ABC system, periplasmatic
   ATP [cytosol] + glycine betaine [periplasm] + Water [cytosol] → ADP [cytosol] + glycine betaine [cytosol] + proton [cytosol] + hydrogenphosphate [cytosol]

578. Glycine betaine transport via proton symport, reversible, periplasmatic
   glycine betaine [periplasm] + proton [periplasm] ⇌ glycine betaine [cytosol] + proton [cytosol]

579. Glycerol 3-phosphate diffusion extracellular to periplasm
   Glycerol 3-phosphate [extracellular space] ⇌ Glycerol 3-phosphate [periplasm]

580. sn-Glycerol 3-phosphate transport via ABC system, periplasmatic, EC 3.6.3.20
   ATP [cytosol] + Glycerol 3-phosphate [periplasm] + Water [cytosol] → ADP [cytosol] + Glycerol 3-phosphate [cytosol] + proton [cytosol] + hydrogenphosphate [cytosol]

581. glycerol-3-phosphate transport in via proton symport irreversible, periplasmatic
   Glycerol 3-phosphate [periplasm] + proton [periplasm] → Glycerol 3-phosphate [cytosol] + proton [cytosol]

582. glycolate diffusion extracellular to periplasm
   glycolate [extracellular space] ⇌ glycolate [periplasm]

583. glycolate transport via proton symport, reversible, periplasmatic
   glycolate [periplasm] + proton [periplasm] ⇌ glycolate [cytosol] + proton [cytosol]

584. Gly-Cys diffusion extracellular to periplasm
   Gly-Cys [extracellular space] ⇌ Gly-Cys [periplasm]

585. Gly-Cys ABC transporter, periplasmatic
   ATP [cytosol] + Gly-Cys [periplasm] + Water [cytosol] → ADP [cytosol] + Gly-Cys [cytosol] + proton [cytosol] + hydrogenphosphate [cytosol]

586. Glycerol diffusion extracellular to periplasm
   Glycerol [extracellular space] ⇌ Glycerol [periplasm]

587. Glycerol Transport via Channel, periplasmatic
   Glycerol [cytosol] ⇌ Glycerol [periplasm]

588. Glycyl-L-glutamine diffusion extracellular to periplasm
   Glycyl-L-glutamine [extracellular space] ⇌ Glycyl-L-glutamine [periplasm]

589. Glycyl-L-glutamine transport via ABC system, periplasmatic
   ATP [cytosol] + Glycyl-L-glutamine [periplasm] + Water [cytosol] → ADP [cytosol] + Glycyl-L-glutamine [cytosol] + proton [cytosol] + hydrogenphosphate [cytosol]

590. Glycyl-L-glutamate diffusion extracellular to periplasm
   Glycyl-L-glutamate [extracellular space] ⇌ Glycyl-L-glutamate [periplasm]

591. Glycyl-L-glutamate transport via ABC system, periplasmatic
   ATP [cytosol] + Glycyl-L-glutamate [periplasm] + Water [cytosol] → ADP [cytosol] + Glycyl-L-glutamate [cytosol] + proton [cytosol] + hydrogenphosphate [cytosol]

592. Glycylleucine diffusion extracellular to periplasm
   Glycylleucine [extracellular space] ⇌ Glycylleucine [periplasm]

593. Transport of Glycylleucine by the Apical Pept1 Amino Acid Transporters, periplasmatic
   Glycylleucine [periplasm] + proton [periplasm] → Glycylleucine [cytosol] + proton [cytosol]

594. Glycyl-L-methionine diffusion extracellular to periplasm
   Glycyl-L-methionine [extracellular space] ⇌ Glycyl-L-methionine [periplasm]

595. Glycyl-L-methionine transport via ABC system, periplasmatic
   ATP [cytosol] + Glycyl-L-methionine [periplasm] + Water [cytosol] → ADP [cytosol] + Glycyl-L-methionine [cytosol] + proton [cytosol] + hydrogenphosphate [cytosol]

596. Glycylphenylalanine diffusion extracellular to periplasm
   Glycylphenylalanine [extracellular space] ⇌ Glycylphenylalanine [periplasm]

597. Glycyl-L-phenylalanine transport via ABC system, periplasmatic
   ATP [cytosol] + Glycylphenylalanine [periplasm] + Water [cytosol] → ADP [cytosol] + Glycylphenylalanine [cytosol] + proton [cytosol] + hydrogenphosphate [cytosol]

598. Glycylproline diffusion extracellular to periplasm
   Glycylproline [extracellular space] ⇌ Glycylproline [periplasm]

599. Glycyl-L-proline transport via ABC system, periplasmatic
   ATP [cytosol] + Glycylproline [periplasm] + Water [cytosol] → ADP [cytosol] + Glycylproline [cytosol] + proton [cytosol] + hydrogenphosphate [cytosol]

600. Glycyl-L-tyrosine diffusion extracellular to periplasm
   Glycyl-L-tyrosine [extracellular space] ⇌ Glycyl-L-tyrosine [periplasm]

601. Glycyl-L-tyrosine transport via ABC system, periplasmatic
   ATP [cytosol] + Glycyl-L-tyrosine [periplasm] + Water [cytosol] → ADP [cytosol] + Glycyl-L-tyrosine [cytosol] + proton [cytosol] + hydrogenphosphate [cytosol]

602. Glycine diffusion extracellular to periplasm
   Glycine [extracellular space] ⇌ Glycine [periplasm]

603. Glycine Reversible Transport via Proton Symport, periplasmatic
   Glycine [periplasm] + proton [periplasm] ⇌ Glycine [cytosol] + proton [cytosol]

604. Gemfibrozil 1-O-Beta-Glucuronide diffusion extracellular to periplasm
   Gemfibrozil 1-O-Beta-Glucuronide [extracellular space] ⇌ Gemfibrozil 1-O-Beta-Glucuronide [periplasm]

605. Glucuronate transport in via proton symport Gemfibrozil 1-O-Beta-Glucuronide, periplasmatic
   Gemfibrozil 1-O-Beta-Glucuronide [periplasm] + proton [periplasm] → Gemfibrozil 1-O-Beta-Glucuronide [cytosol] + proton [cytosol]

606. M3 Glucuronide diffusion extracellular to periplasm
   M3 Glucuronide [extracellular space] ⇌ M3 Glucuronide [periplasm]

607. Glucuronate transport in via proton symport M3 Glucuronide, periplasmatic
   M3 Glucuronide [periplasm] + proton [periplasm] → M3 Glucuronide [cytosol] + proton [cytosol]

608. beta-glucuronidase reaction product export Gemfibrozil M3 (Benzoic Acid Metabolite), periplasmatic
   Gemfibrozil M3 (Benzoic Acid Metabolite) [cytosol] → Gemfibrozil M3 (Benzoic Acid Metabolite) [periplasm]

609. Gemfibrozil M3 (Benzoic Acid Metabolite) diffusion extracellular to periplasm
   Gemfibrozil M3 (Benzoic Acid Metabolite) [extracellular space] ⇌ Gemfibrozil M3 (Benzoic Acid Metabolite) [periplasm]

610. M2 Glucuronide diffusion extracellular to periplasm
   M2 Glucuronide [extracellular space] ⇌ M2 Glucuronide [periplasm]

611. Glucuronate transport in via proton symport M2 Glucuronide, periplasmatic
   M2 Glucuronide [periplasm] + proton [periplasm] → M2 Glucuronide [cytosol] + proton [cytosol]

612. beta-glucuronidase reaction product export Gemfibrozil M2 (Benzyl Alcohol Metabolite), periplasmatic
   Gemfibrozil M2 (Benzyl Alcohol Metabolite) [cytosol] → Gemfibrozil M2 (Benzyl Alcohol Metabolite) [periplasm]

613. Gemfibrozil M2 (Benzyl Alcohol Metabolite) diffusion extracellular to periplasm
   Gemfibrozil M2 (Benzyl Alcohol Metabolite) [extracellular space] ⇌ Gemfibrozil M2 (Benzyl Alcohol Metabolite) [periplasm]

614. M1 Glucuronide diffusion extracellular to periplasm
   M1 Glucuronide [extracellular space] ⇌ M1 Glucuronide [periplasm]

615. Glucuronate transport in via proton symport M1 Glucuronide, periplasmatic
   M1 Glucuronide [periplasm] + proton [periplasm] → M1 Glucuronide [cytosol] + proton [cytosol]

616. beta-glucuronidase reaction product export Gemfibrozil M1 (4-Ring Hydroxylated Metabolite), periplasmatic
   Gemfibrozil M1 (4-Ring Hydroxylated Metabolite) [cytosol] → Gemfibrozil M1 (4-Ring Hydroxylated Metabolite) [periplasm]

617. Gemfibrozil M1 (4-Ring Hydroxylated Metabolite) diffusion extracellular to periplasm
   Gemfibrozil M1 (4-Ring Hydroxylated Metabolite) [extracellular space] ⇌ Gemfibrozil M1 (4-Ring Hydroxylated Metabolite) [periplasm]

618. beta-glucuronidase reaction product export Gemfibrozil, periplasmatic
   Gemfibrozil [cytosol] → Gemfibrozil [periplasm]

619. Gemfibrozil diffusion extracellular to periplasm
   Gemfibrozil [extracellular space] ⇌ Gemfibrozil [periplasm]

620. Guanosine diffusion extracellular to periplasm
   Guanosine [extracellular space] ⇌ Guanosine [periplasm]

621. Guanosine Transport in via Proton Symport Reversible, periplasmatic
   Guanosine [periplasm] + proton [periplasm] ⇌ Guanosine [cytosol] + proton [cytosol]

622. glucuronide-thiomethyl-acetaminophen conjugate diffusion extracellular to periplasm
   glucuronide-thiomethyl-acetaminophen conjugate [extracellular space] ⇌ glucuronide-thiomethyl-acetaminophen conjugate [periplasm]

623. Glucuronate transport in via proton symport glucuronide-thiomethyl-acetaminophen conjugate, periplasmatic
   glucuronide-thiomethyl-acetaminophen conjugate [periplasm] + proton [periplasm] → glucuronide-thiomethyl-acetaminophen conjugate [cytosol] + proton [cytosol]

624. Water diffusion extracellular to periplasm
   Water [extracellular space] ⇌ Water [periplasm]

625. H2O Transport via Diffusion, periplasmatic
   Water [periplasm] ⇌ Water [cytosol]

626. hydrogen transport, periplasmatic
   Hydrogen [cytosol] ⇌ Hydrogen [periplasm]

627. Hydrogen diffusion extracellular to periplasm
   Hydrogen [extracellular space] ⇌ Hydrogen [periplasm]

628. Hexadecanoate (n-C16:0) diffusion extracellular to periplasm
   Hexadecanoate (n-C16:0) [extracellular space] ⇌ Hexadecanoate (n-C16:0) [periplasm]

629. Hexadecanoate transport via proton symport, periplasmatic
   proton [periplasm] + Hexadecanoate (n-C16:0) [periplasm] → proton [cytosol] + Hexadecanoate (n-C16:0) [cytosol]

630. hexanesulfonate diffusion extracellular to periplasm
   hexanesulfonate [extracellular space] ⇌ hexanesulfonate [periplasm]

631. hexanesulfonate transport via ABC system, periplasmatic
   ATP [cytosol] + Water [cytosol] + hexanesulfonate [periplasm] → ADP [cytosol] + proton [cytosol] + hexanesulfonate [cytosol] + hydrogenphosphate [cytosol]

632. Mercury (Hg+2) ABC transporter, periplasmatic
   ATP [cytosol] + Water [cytosol] + Hg2+ [cytosol] → ADP [cytosol] + proton [cytosol] + Hg2+ [periplasm] + hydrogenphosphate [cytosol]

633. Hg2+ diffusion extracellular to periplasm
   Hg2+ [extracellular space] ⇌ Hg2+ [periplasm]

634. L-histidine diffusion extracellular to periplasm
   L-histidine [extracellular space] ⇌ L-histidine [periplasm]

635. Transport of L-Histidine by Y+ Transporter, periplasmatic
   L-histidine [cytosol] ⇌ L-histidine [periplasm]

636. L-histidine transport via ABC system, periplasmatic, EC 3.6.3.21
   ATP [cytosol] + Water [cytosol] + L-histidine [periplasm] → ADP [cytosol] + proton [cytosol] + L-histidine [cytosol] + hydrogenphosphate [cytosol]

637. L histidine transport in via proton symport, periplasmatic
   proton [periplasm] + L-histidine [periplasm] → proton [cytosol] + L-histidine [cytosol]

638. Hesperetin 3,7-Diglucuronide diffusion extracellular to periplasm
   Hesperetin 3,7-Diglucuronide [extracellular space] ⇌ Hesperetin 3,7-Diglucuronide [periplasm]

639. Glucuronate transport in via proton symport Hesperetin 3 7-Diglucuronide, periplasmatic
   proton [periplasm] + Hesperetin 3,7-Diglucuronide [periplasm] → proton [cytosol] + Hesperetin 3,7-Diglucuronide [cytosol]

640. Hesperetin 3-O-Glucuronide 7-Sulfate diffusion extracellular to periplasm
   Hesperetin 3-O-Glucuronide 7-Sulfate [extracellular space] ⇌ Hesperetin 3-O-Glucuronide 7-Sulfate [periplasm]

641. Glucuronate transport in via proton symport Hesperetin 3-O-Glucuronide 7-Sulfate, periplasmatic
   proton [periplasm] + Hesperetin 3-O-Glucuronide 7-Sulfate [periplasm] → proton [cytosol] + Hesperetin 3-O-Glucuronide 7-Sulfate [cytosol]

642. Hesperetin 3-O-Glucuronide (Aglycone Of Hesperidin) diffusion extracellular to periplasm
   Hesperetin 3-O-Glucuronide (Aglycone Of Hesperidin) [extracellular space] ⇌ Hesperetin 3-O-Glucuronide (Aglycone Of Hesperidin) [periplasm]

643. Glucuronate transport in via proton symport Hesperetin 3-O-Glucuronide (Aglycone Of Hesperidin), periplasmatic
   proton [periplasm] + Hesperetin 3-O-Glucuronide (Aglycone Of Hesperidin) [periplasm] → proton [cytosol] + Hesperetin 3-O-Glucuronide (Aglycone Of Hesperidin) [cytosol]

644. beta-glucuronidase reaction product export Hesperetin 3-O-Glucuronide (Aglycone Of Hesperidin), periplasmatic
   Hesperetin 3-O-Glucuronide (Aglycone Of Hesperidin) [cytosol] → Hesperetin 3-O-Glucuronide (Aglycone Of Hesperidin) [periplasm]

645. beta-glucuronidase reaction product export Hesperetin 3-O-Sulfate, periplasmatic
   Hesperetin 3-O-Sulfate [cytosol] → Hesperetin 3-O-Sulfate [periplasm]

646. Hesperetin 3-O-Sulfate diffusion extracellular to periplasm
   Hesperetin 3-O-Sulfate [extracellular space] ⇌ Hesperetin 3-O-Sulfate [periplasm]

647. Hesperetin 7-O-Glucuronide 3-Sulfate diffusion extracellular to periplasm
   Hesperetin 7-O-Glucuronide 3-Sulfate [extracellular space] ⇌ Hesperetin 7-O-Glucuronide 3-Sulfate [periplasm]

648. Glucuronate transport in via proton symport Hesperetin 7-O-Glucuronide 3-Sulfate, periplasmatic
   proton [periplasm] + Hesperetin 7-O-Glucuronide 3-Sulfate [periplasm] → proton [cytosol] + Hesperetin 7-O-Glucuronide 3-Sulfate [cytosol]

649. Hesperetin 7-O-Glucuronide (Aglycone Of Hesperidin) diffusion extracellular to periplasm
   Hesperetin 7-O-Glucuronide (Aglycone Of Hesperidin) [extracellular space] ⇌ Hesperetin 7-O-Glucuronide (Aglycone Of Hesperidin) [periplasm]

650. Glucuronate transport in via proton symport Hesperetin 7-O-Glucuronide (Aglycone Of Hesperidin), periplasmatic
   proton [periplasm] + Hesperetin 7-O-Glucuronide (Aglycone Of Hesperidin) [periplasm] → proton [cytosol] + Hesperetin 7-O-Glucuronide (Aglycone Of Hesperidin) [cytosol]

651. beta-glucuronidase reaction product export Hesperetin 7-O-Glucuronide (Aglycone Of Hesperidin), periplasmatic
   Hesperetin 7-O-Glucuronide (Aglycone Of Hesperidin) [cytosol] → Hesperetin 7-O-Glucuronide (Aglycone Of Hesperidin) [periplasm]

652. beta-glucuronidase reaction product export Hesperetin 7-O-Sulfate, periplasmatic
   Hesperetin 7-O-Sulfate [cytosol] → Hesperetin 7-O-Sulfate [periplasm]

653. Hesperetin 7-O-Sulfate diffusion extracellular to periplasm
   Hesperetin 7-O-Sulfate [extracellular space] ⇌ Hesperetin 7-O-Sulfate [periplasm]

654. beta-glucuronidase reaction product export Hesperetin, periplasmatic
   Hesperetin [cytosol] → Hesperetin [periplasm]

655. Hesperetin diffusion extracellular to periplasm
   Hesperetin [extracellular space] ⇌ Hesperetin [periplasm]

656. Hypoxanthine diffusion extracellular to periplasm
   Hypoxanthine [extracellular space] ⇌ Hypoxanthine [periplasm]

657. Hypoxanthine transport irreversible, periplasmatic
   Hypoxanthine [periplasm] → Hypoxanthine [cytosol]

658. proton diffusion extracellular to periplasm
   proton [extracellular space] ⇌ proton [periplasm]

659. ibuprofen acyl glucuronide diffusion extracellular to periplasm
   ibuprofen acyl glucuronide [extracellular space] ⇌ ibuprofen acyl glucuronide [periplasm]

660. Glucuronate transport in via proton symport ibuprofen acyl glucuronide, periplasmatic
   proton [periplasm] + ibuprofen acyl glucuronide [periplasm] → proton [cytosol] + ibuprofen acyl glucuronide [cytosol]

661. beta-glucuronidase reaction product export ibuprofen-S, periplasmatic
   ibuprofen-S [cytosol] → ibuprofen-S [periplasm]

662. ibuprofen-S diffusion extracellular to periplasm
   ibuprofen-S [extracellular space] ⇌ ibuprofen-S [periplasm]

663. L-Idonate diffusion extracellular to periplasm
   L-Idonate [extracellular space] ⇌ L-Idonate [periplasm]

664. L-idonate transport via proton symport, reversible, periplasmatic, EC 3.6.3
   proton [periplasm] + L-Idonate [periplasm] ⇌ proton [cytosol] + L-Idonate [cytosol]

665. L-isoleucine diffusion extracellular to periplasm
   L-isoleucine [extracellular space] ⇌ L-isoleucine [periplasm]

666. L-isoleucine transport via ABC system, periplasmatic
   ATP [cytosol] + Water [cytosol] + L-isoleucine [periplasm] → ADP [cytosol] + proton [cytosol] + L-isoleucine [cytosol] + hydrogenphosphate [cytosol]

667. L-isoleucine reversible transport via proton symport, periplasmatic
   proton [periplasm] + L-isoleucine [periplasm] ⇌ proton [cytosol] + L-isoleucine [cytosol]

668. Indomethacin Glucuronide diffusion extracellular to periplasm
   Indomethacin Glucuronide [extracellular space] ⇌ Indomethacin Glucuronide [periplasm]

669. Glucuronate transport in via proton symport Indomethacin Glucuronide, periplasmatic
   proton [periplasm] + Indomethacin Glucuronide [periplasm] → proton [cytosol] + Indomethacin Glucuronide [cytosol]

670. beta-glucuronidase reaction product export Indomethacin, periplasmatic
   Indomethacin [cytosol] → Indomethacin [periplasm]

671. Indomethacin diffusion extracellular to periplasm
   Indomethacin [extracellular space] ⇌ Indomethacin [periplasm]

672. indole-3-acetate diffusion extracellular to periplasm
   indole-3-acetate [extracellular space] ⇌ indole-3-acetate [periplasm]

673. Indole-3-acetate transport in via proton symport reversible, periplasmatic
   proton [periplasm] + indole-3-acetate [periplasm] ⇌ proton [cytosol] + indole-3-acetate [cytosol]

674. Indole diffusion extracellular to periplasm
   Indole [extracellular space] ⇌ Indole [periplasm]

675. Indole transport via proton symport, reversible, periplasmatic
   proton [periplasm] + Indole [periplasm] ⇌ proton [cytosol] + Indole [cytosol]

676. Inosine diffusion extracellular to periplasm
   Inosine [extracellular space] ⇌ Inosine [periplasm]

677. Inosine Transport in via Proton Symport, Reversible, periplasmatic
   proton [periplasm] + Inosine [periplasm] ⇌ proton [cytosol] + Inosine [cytosol]

678. Indanyl Glucuronide M1 diffusion extracellular to periplasm
   Indanyl Glucuronide M1 [extracellular space] ⇌ Indanyl Glucuronide M1 [periplasm]

679. Glucuronate transport in via proton symport Indanyl Glucuronide M1, periplasmatic
   proton [periplasm] + Indanyl Glucuronide M1 [periplasm] → proton [cytosol] + Indanyl Glucuronide M1 [cytosol]

680. beta-glucuronidase reaction product export Indinavir, periplasmatic
   Indinavir [cytosol] → Indinavir [periplasm]

681. Indinavir diffusion extracellular to periplasm
   Indinavir [extracellular space] ⇌ Indinavir [periplasm]

682. Isethionic acid diffusion extracellular to periplasm
   Isethionic acid [extracellular space] ⇌ Isethionic acid [periplasm]

683. isethionate transport via ABC system, periplasmatic
   ATP [cytosol] + Water [cytosol] + Isethionic acid [periplasm] → ADP [cytosol] + proton [cytosol] + Isethionic acid [cytosol] + hydrogenphosphate [cytosol]

684. Isoniazid diffusion extracellular to periplasm
   Isoniazid [extracellular space] ⇌ Isoniazid [periplasm]

685. Isoniazid permease, periplasmatic
   Isoniazid [periplasm] ⇌ Isoniazid [cytosol]

686. Isosorbide 5-Mononitrate 2-Beta-D-Glucuronide diffusion extracellular to periplasm
   Isosorbide 5-Mononitrate 2-Beta-D-Glucuronide [extracellular space] ⇌ Isosorbide 5-Mononitrate 2-Beta-D-Glucuronide [periplasm]

687. Glucuronate transport in via proton symport Isosorbide 5-Mononitrate 2-Beta-D-Glucuronide, periplasmatic
   proton [periplasm] + Isosorbide 5-Mononitrate 2-Beta-D-Glucuronide [periplasm] → proton [cytosol] + Isosorbide 5-Mononitrate 2-Beta-D-Glucuronide [cytosol]

688. beta-glucuronidase reaction product export Isosorbide 5-Mononitrate, periplasmatic
   Isosorbide 5-Mononitrate [cytosol] → Isosorbide 5-Mononitrate [periplasm]